One subsystem of AGORA2 Escherichia coli MS 45 1, a genome-scale metabolic model of Escherichia coli MS 45 1, version 2.01: 29 reactions and 61 genes.

1. alpha-D-mannosyl-3-phosphoglycerate phosphohydrolase
   2-(alpha-D-Mannosyl)-3-phosphoglycerate + H2O ⇌ H+ + 2(alpha-D-Mannosyl)-D-glycerate + phosphate  (cytosol)
   Genes: WP_001313671.1

2. D-Fructose 2-phosphate phosphatase
   beta-D-Fructose 2-phosphate + H2O ⇌ D-Fructose + H+ + phosphate  (cytosol)
   Genes: WP_001298457.1

3. Hexokinase (D-Fructose:ATP), EC 2.7.1.1, 2.7.1.4
   ATP + D-Fructose → ADP + D-Fructose 6-phosphate + H+  (cytosol)
   KEGG R00867; MetaNetX MNXR100614

4. ADP:D-fructose-6-phosphate 1-phosphotransferase
   ADP + D-Fructose 6-phosphate ⇌ AMP + D-Fructose 1,6-bisphosphate + H+  (cytosol)
   Genes: HMPREF9531_RS10260 or WP_001361088.1 or HMPREF9531_RS08665 or WP_000196712.1 or WP_000350265.1

5. mannitol-1-phosphate 5-dehydrogenase, EC 1.1.1.17
   D-Mannitol 1-phosphate + NAD+ ⇌ D-Fructose 6-phosphate + H+ + NADH  (cytosol)
   Genes: (WP_071526295.1 or WP_071586509.1 or HMPREF9531_RS22525 or WP_000645420.1 or HMPREF9531_RS25200 or HMPREF9531_RS25205) or (HMPREF9531_RS25205 or HMPREF9531_RS25200 or WP_000645420.1 or HMPREF9531_RS22525 or WP_071586509.1 or WP_071526295.1)
   MetaNetX MNXR83262

6. Mannose-6-Phosphate Isomerase, EC 5.3.1.8
   D-Mannose 6-phosphate ⇌ D-Fructose 6-phosphate  (cytosol)
   Genes: HMPREF9531_RS05690 or WP_001170643.1 or HMPREF9531_RS15060
   KEGG R01819; MetaNetX MNXR101382

7. sorbitol-6-phosphate dehydrogenase, EC 1.1.1.140
   NAD+ + D-Sorbitol 6-phosphate ⇌ D-Fructose 6-phosphate + H+ + NADH  (cytosol)
   Genes: (HMPREF9531_RS03130 or HMPREF9531_RS16840 or WP_001195409.1) or (HMPREF9531_RS03130 or WP_001195409.1 or HMPREF9531_RS16840)
   MetaNetX MNXR84172

8. Ketohexokinase, EC 2.7.1.3
   ATP + D-Fructose → ADP + D-Fructose 1-phosphate + H+  (cytosol)
   Genes: HMPREF9531_RS04495
   Rhea 18148; KEGG R00866; MetaNetX MNXR100936

9. D-Fructose 1-Phosphate D-Glyceraldehyde-3-Phosphate-Lyase, EC 4.1.2.13
   D-Fructose 1-phosphate ⇌ Dihydroxyacetone phosphate + D-Glyceraldehyde  (cytosol)
   Genes: HMPREF9531_RS14205 or WP_000440772.1
   Rhea 30854; KEGG R02568; MetaNetX MNXR99460

10. L-fuculose 1-phosphate aldolase, EC 4.1.2.17
   L-Fuculose 1-phosphate ⇌ Dihydroxyacetone phosphate + (S)-lactaldehyde  (cytosol)
   Genes: HMPREF9531_RS14975 or HMPREF9531_RS21240
   MetaNetX MNXR82812

11. Rhamnulose-1-phosphate aldolase, EC 4.1.2.19
   L-Rhamnulose 1-phosphate ⇌ Dihydroxyacetone phosphate + (S)-lactaldehyde  (cytosol)
   Genes: HMPREF9531_RS15010 or WP_001179742.1
   MetaNetX MNXR84117

12. Triokinase, EC 2.7.1.28
   ATP + D-Glyceraldehyde → ADP + Glyceraldehyde 3-phosphate + H+  (cytosol)
   Genes: HMPREF9531_RS06960 or WP_001304820.1
   KEGG R01059; MetaNetX MNXR104940

13. xylose isomerase, EC 5.3.1.5
   D-glucose ⇌ D-Fructose  (cytosol)
   Genes: (WP_001149592.1 or HMPREF9531_RS22670) or (HMPREF9531_RS03105 or WP_000790016.1)
   MetaNetX MNXR93649

14. ATP:erythritol 4-phosphotransferase
   ATP + Erythritol ⇌ ADP + D-Erythritol 4-phosphate  (cytosol)
   Genes: HMPREF9531_RS18045 or WP_000136799.1

15. Fructose-2, 6-Bisphosphate 2-Phosphatase, EC 3.1.3.46
   beta-D-fructofuranose 2,6-bisphosphate(4-) + H2O → D-Fructose 6-phosphate + phosphate  (cytosol)
   Genes: HMPREF9531_RS17965 or HMPREF9531_RS17960 or HMPREF9531_RS17955 or HMPREF9531_RS06820
   KEGG R02731; MetaNetX MNXR99466

16. L-fucose isomerase, EC 5.3.1.25
   L-fucose ⇌ L-fuculose  (cytosol)
   Genes: WP_000724179.1 or HMPREF9531_RS14965
   MetaNetX MNXR2192

17. L-fuculokinase, EC 2.7.1.51
   ATP + L-fuculose → ADP + L-Fuculose 1-phosphate + H+  (cytosol)
   Genes: (WP_000808349.1 or HMPREF9531_RS14960) or WP_001171670.1
   MetaNetX MNXR2193

18. Fucokinase, EC 2.7.1.52
   ATP + L-fucose → ADP + L-Fucose 1-phosphate + H+  (cytosol)
   Genes: WP_000091263.1 or HMPREF9531_RS11405
   MetaNetX MNXR99595

19. Hexokinase (D-Mannose:ATP), EC 2.7.1.1, 2.7.1.7
   ATP + D-Mannose → ADP + H+ + D-Mannose 6-phosphate  (cytosol)
   Rhea 11031; KEGG R01326; MetaNetX MNXR95795

20. Phosphomannomutase, EC 5.4.2.8
   D-Mannose 1-phosphate ⇌ D-Mannose 6-phosphate  (cytosol)
   Genes: HMPREF9531_RS15055
   Rhea 11143; KEGG R01818; MetaNetX MNXR101729

21. Mannose-1-Phosphate Guanylyltransferase (GDP), EC 2.7.7.22
   GDP + H+ + D-Mannose 1-phosphate → GDP-alpha-D-mannose(2-) + phosphate  (cytosol)
   Genes: HMPREF9531_RS15060 or HMPREF9531_RS15060
   Rhea 12908; KEGG R00883; MetaNetX MNXR101376

22. GDP-D-Mannose Dehydratase, EC 4.2.1.47
   GDP-alpha-D-mannose(2-) → GDP-4-dehydro-6-deoxy-alpha-D-mannose(2-) + H2O  (cytosol)
   Genes: WP_000048190.1 or HMPREF9531_RS15080
   Rhea 23823; KEGG R00888; MetaNetX MNXR100377

23. GDP-L-Fucose Synthase, EC 1.1.1.271
   GDP-4-dehydro-6-deoxy-alpha-D-mannose(2-) + H+ + NADPH → GDP-L-fucose(2-) + NADP+  (cytosol)
   Genes: HMPREF9531_RS15075
   Rhea 18888; KEGG R05692; MetaNetX MNXR100108

24. Alpha-galactosidase (EC 3.2.1.22)
   H2O + mannotriose (beta-1,4) ⇌ D-Galactose + Melibiose  (cytosol)
   Genes: HMPREF9531_RS06110
   MetaNetX MNXR79744

25. mannitol 1 phosphatase
   H2O + D-Mannitol 1-phosphate → D-Mannitol + phosphate  (cytosol)
   Genes: HMPREF9531_RS15935
   MetaNetX MNXR33003

26. L-rhamnose isomerase, EC 5.3.1.14
   L-Rhamnose ⇌ L-Rhamnulose  (cytosol)
   Genes: (HMPREF9531_RS18160 or WP_001305053.1) or (WP_001305053.1 or HMPREF9531_RS18160)
   MetaNetX MNXR4630

27. rhamnulokinase, EC 2.7.1.5
   ATP + L-Rhamnulose → ADP + H+ + L-Rhamnulose 1-phosphate  (cytosol)
   Genes: HMPREF9531_RS18155 or WP_000144110.1
   MetaNetX MNXR4631

28. salicylaldehyde:NAD+ oxidoreductase
   H2O + NAD+ + Salicylaldehyde ⇌ 2 H+ + NADH + Salicylic acid, o-Hydroxybenzoic acid  (cytosol)
   Genes: WP_000799949.1 or WP_001289179.1 or HMPREF9531_RS08960

29. L-sorbose 1-phosphate reductase, EC 1.1.1.-
   NADPH + L-Sorbose 1-phosphate ⇌ NADP+ + D-Sorbitol 6-phosphate  (cytosol)
   Genes: WP_000853187.1 or HMPREF9531_RS03155 or WP_000858554.1
   MetaNetX MNXR59462

Subsystem: Fructose and mannose metabolism